Listeria_monocytogenes_serotype_7_SLCC_2482 (opencobra/cobratoolbox): Peptide metabolism
Organism: Listeria monocytogenes serotype 7
18 reactions and 2 genes.

reaction | equation | compartment | EC | gene rule | PMID
ALAASP1c: Hydrolysis of L-alanyl-L-aspartate | L-alanyl-L-aspartate + H2O ⇌ L-alanine + L-aspartate(1-) | cytosol | - | 863767.5.peg.1411 or 863767.5.peg.1776 | -
ALAGLN1c: Hydrolysis of L-alanyl-L-glutamine | L-alanyl-L-glutamine + H2O ⇌ L-alanine + L-glutamine | cytosol | - | 863767.5.peg.1411 or 863767.5.peg.1776 | -
ALAGLU1c: Hydrolysis of L-alanyl-L-glutamate | L-alanyl-L-glutamate + H2O ⇌ L-alanine + L-glutamate(1-) | cytosol | - | 863767.5.peg.1411 or 863767.5.peg.1776 | -
ALAGLY1c: Hydrolysis of L-alanylglycine | L-alanylglycine + H2O ⇌ L-alanine + Glycine | cytosol | - | 863767.5.peg.1411 or 863767.5.peg.1776 | -
ALAHIS1c: Hydrolysis of L-alanyl-L-histidine | L-alanyl-L-histidine + H2O ⇌ L-alanine + L-histidine | cytosol | - | 863767.5.peg.1411 or 863767.5.peg.1776 | -
ALALEU1c: Hydrolysis of L-alanyl-L-leucine | L-alanyl-L-leucine + H2O ⇌ L-alanine + L-leucine | cytosol | - | 863767.5.peg.1411 or 863767.5.peg.1776 | -
ALATHR1c: Hydrolysis of L-alanyl-L-threonine | L-alanyl-L-threonine + H2O ⇌ L-alanine + L-threonine | cytosol | - | 863767.5.peg.1411 or 863767.5.peg.1776 | -
METALA1c: Hydrolysis of L-methionyl-L-alanine | H2O + L-methionyl-L-alanine ⇌ L-alanine + L-methionine | cytosol | - | 863767.5.peg.1411 or 863767.5.peg.1776 | -
GLYMET1c: Hydrolysis of Glycyl-L-methionine | Glycyl-L-methionine + H2O ⇌ Glycine + L-methionine | cytosol | - | 863767.5.peg.1411 or 863767.5.peg.1776 | -
GLYASN1c: Hydrolysis of Glycyl-L-asparagine | Glycyl-L-asparagine + H2O ⇌ L-asparagine + Glycine | cytosol | - | 863767.5.peg.1411 or 863767.5.peg.1776 | -
GLYASP1c: Hydrolysis of Glycyl-L-aspartate | Glycyl-L-aspartate + H2O ⇌ L-aspartate(1-) + Glycine | cytosol | - | 863767.5.peg.1411 or 863767.5.peg.1776 | -
GLYGLN1c: Hydrolysis of Glycyl-L-glutamine | Glycyl-L-glutamine + H2O ⇌ L-glutamine + Glycine | cytosol | - | 863767.5.peg.1411 or 863767.5.peg.1776 | -
GLYGLU1c: Hydrolysis of Glycyl-L-glutamate | Glycyl-L-glutamate + H2O ⇌ L-glutamate(1-) + Glycine | cytosol | - | 863767.5.peg.1411 or 863767.5.peg.1776 | -
GLYLEUHYDROc: Hydrolysis of Glycylleucine | Glycylleucine + H2O ⇌ Glycine + L-leucine | cytosol | 3.4.11.2 | 863767.5.peg.1411 or 863767.5.peg.1776 | -
GLYPHEHYc: Hydrolysis of Glycylphenylalanine | Glycylphenylalanine + H2O ⇌ Glycine + L-phenylalanine | cytosol | 3.4.11.2, 3.4.13 | 863767.5.peg.1411 or 863767.5.peg.1776 | -
GLYPROPRO1c: Hydrolysis of Prolylglycine | Glycylproline + H2O ⇌ Glycine + L-proline | cytosol | 3.4.13.18 | 863767.5.peg.1411 or 863767.5.peg.1776 | -
GLYTYR1c: Hydrolysis of Glycyl-L-tyrosine | Glycyl-L-tyrosine + H2O ⇌ Glycine + L-tyrosine | cytosol | - | 863767.5.peg.1411 or 863767.5.peg.1776 | -
AMPTASEGC: Gly-Cys aminopeptidase | Gly-Cys + H2O → L-cysteine + Glycine | cytosol | - | 863767.5.peg.1411 or 863767.5.peg.1776 | -